Tropane, piperidine and pyridine alkaloid biosynthesis in Escherichia coli UMNK88
Subsystem of Path2Models BMID000000142722, a genome-scale metabolic model of Escherichia coli UMNK88. It holds 4 reactions and 3 genes.
The model assigns no subsystems; reactions are grouped by the KEGG pathway of their KEGG reaction, so a group may be only a fragment of its pathway. Arrows are two-way because the pipeline did not curate directions.

1. L-Phenylalanine:2-oxoglutarate aminotransferase, EC 2.6.1.1, 2.6.1.24, 2.6.1.42, 2.6.1.5, 2.6.1.57, 2.6.1.58, 2.6.1.60, 2.6.1.7, 2.6.1.9
   2-oxoglutarate + L-phenylalanine ⇌ keto-phenylpyruvate + L-glutamate  (intracellular)
   Genes: UMNK88_4910 or UMNK88_2569

2. L-phenylalanine:pyruvate aminotransferase, EC 2.6.1.58
   pyruvate + L-phenylalanine ⇌ keto-phenylpyruvate + L-alanine zwitterion  (intracellular)
   Genes: UMNK88_2569 or UMNK88_4910

3. primary-amine oxidase, EC 1.4.3.21, 1.4.3.6
   H(+) + NH4(+) + 1-methylpyrrolinium + hydrogen peroxide ⇌ H(+) + N-methylputrescinium(2+) + dioxygen  (intracellular)
   Genes: UMNK88_1793

4. primary-amine oxidase, EC 1.4.3.21
   H(+) + H2O + dioxygen + cadaverine ⇌ H(+) + NH4(+) + hydrogen peroxide + 5-aminopentanal  (intracellular)
   Genes: UMNK88_1793